One subsystem of rm_A_aegypti (natJimenez/eukaryo_methods), a genome-scale metabolic model of an organism or community that the file does not name: 8 reactions and 27 genes.
The model file names no subsystems; reactions are grouped by the subsystem or pathway that their identifiers have in BiGG, VMH, KEGG or MetaCyc, so a group may be only a fragment of its pathway.

reaction | equation | compartment | EC | gene rule | PMID
NADP+ phosphatase;NADP phosphatase | NADP+ + H2O => NAD+ + phosphate | system | - | XP_021695477.1 | 11395461, 10760156
pyridine nucleotide transhydrogenase;NAD(P) transhydrogenase | NAD+ + NADPH <=> NADH + NADP+ | system | 1.6.1.2, 1.6.1.3, 1.6.1.1 | XP_001662741.2 | -
NAD kinase;NAD(+) kinase | ATP + NAD+ => ADP + NADP+ + H+ | system | 2.7.1.23 | XP_001654785.2 or XP_021708658.1 or XP_021708659.1 or XP_021708660.1 or XP_021708661.1 | -
nicotinamidase;nicotinamide amidase | nicotinamide + H2O => ammonium + nicotinate | system | 3.5.1.19 | XP_021711480.1 or XP_021711481.1 | -
NMN 5'-nucleotidase;beta-nicotinamide D-ribonucleotide phosphohydrolase | beta-nicotinamide D-ribonucleotide + H2O => 1-(beta-D ribofuranosyl)nicotinamide + phosphate | system | 3.1.3.5 | XP_001648679.1 or XP_001651903.1 or XP_001651910.2 or XP_001661611.2 or XP_021697236.1 or XP_021697237.1 or XP_021697238.1 or XP_021697239.1 or XP_021697241.1 or XP_021704325.1 or XP_021704326.1 | -
nicotinamide mononucleotide adenylyltransferase;NMN adenylyltransferase | ATP + beta-nicotinamide D-ribonucleotide + H+ => NAD+ + diphosphate | system | 2.7.7.1 | XP_021704068.1 or XP_021704069.1 or XP_021704070.1 | -
nicotinamide mononucleotide adenylyltransferase;nicotinate mononucleotide adenylyltransferase;nicotinate nucleotide adenylyltransferase;nicotinate-mononucleotide adenylyltransferase | ATP + beta-nicotinate D-ribonucleotide + H+ => nicotinate adenine dinucleotide + diphosphate | system | 2.7.7.18 | XP_021704068.1 or XP_021704069.1 or XP_021704070.1 | -
glutamine-dependent NAD(+) synthetase;NAD+ synthetase, glutamine dependent;NAD synthetase (glutamine dependent);glutamine-dependent NAD synthase | ATP + nicotinate adenine dinucleotide + L-glutamine + H2O => AMP + L-glutamate + NAD+ + diphosphate + H+ | system | 6.3.5.1 | XP_021694758.1 or XP_021694759.1 or XP_021694760.1 or XP_021694761.1 | -

Genes: XP_021695477.1, XP_021694758.1, XP_021694759.1, XP_021694760.1, XP_021694761.1, XP_001662741.2, XP_001654785.2, XP_021708658.1, XP_021708659.1, XP_021708660.1, XP_021708661.1, XP_021711480.1, XP_021711481.1, XP_001648679.1, XP_001651903.1, XP_001651910.2, XP_001661611.2, XP_021697236.1, XP_021697237.1, XP_021697238.1, XP_021697239.1, XP_021697241.1, XP_021704325.1, XP_021704326.1, XP_021704068.1, XP_021704069.1, XP_021704070.1

Subsystem: Nicotinate and nicotinamide metabolism